AGORA2 Escherichia coli DEC7E: Cell wall biosynthesis
Organism: Escherichia coli DEC7E
39 reactions and 36 genes.

1. R07384
   CMP + 2 H+ + Plasmenylethanolamine <-> 1-Alkenyl-2-acylglycerol + CDP-ethanolamine(1-)  (cytosol)
   Genes: ECDEC7E_RS22370 or WP_000964131.1
   MetaNetX MNXR17268

2. Ethanolamine ammonia-lyase, EC 4.3.1.7
   Ethanolamine -> Acetaldehyde + Ammonium  (cytosol)
   Genes: ECDEC7E_RS10700 or (ECDEC7E_RS10705 or WP_000372364.1) or (ECDEC7E_RS17350 or WP_000423742.1)
   Rhea 15316; KEGG R00749; MetaNetX MNXR97968

3. Ethanolamine phosphorylase, EC 4.99.1.-
   Ethanolamine + phosphate -> (2-Aminoethyl)phosphonate + Hydrogen peroxide  (cytosol)
   Genes: ECDEC7E_RS06030
   MetaNetX MNXR15609

4. glucosamine-1-phosphate N-acetyltransferase, EC 2.3.1.157
   Acetyl-CoA + D-Glucosamine 1-phosphate -> N-Acetyl-D-glucosamine 1-phosphate + CoA + H+  (cytosol)
   Genes: 868169.3.3988_5_4.peg
   MetaNetX MNXR2417

5. glutamine synthetase (uaaAgld), EC 6.3.1.2
   ATP + Ammonium + Undecaprenyl-diphospho-N-acetylmuramoyl-(N-acetylglucosamine)-L-alanyl-D-glutamyl-L-lysyl-D-alanyl-D-alanine -> ADP + H+ + phosphate + Undecaprenyl-diphospho-N-acetylmuramoyl-(N-acetylglucosamine)-L-alanyl-D-glutaminyl-L-lysyl-D-alanyl-D-alanine  (cytosol)
   Genes: ECDEC7E_RS04140
   MetaNetX MNXR83019

6. 3-hydroxybutyryl-CoA dehydrogenase, EC 1.1.1.157
   3-hydroxyadipyl-CoA + NAD+ -> 2 H+ + NADH + 3-Oxoadipyl-CoA  (cytosol)

7. Hexadecanoyl(palmitoyl)-glycerol-3-phosphate O-acyltransferase
   Glycerol 3-phosphate + fa6coa,Iso-C16:0 CoA Isohexadecanoyl-CoA <-> 1-hexadecanoyl-sn-glycerol 3-phosphate + CoA  (cytosol)
   Genes: (ECDEC7E_RS02340 or WP_001272796.1) or (ECDEC7E_RS07525 and ECDEC7E_RS17560)
   MetaNetX MNXR80496

8. phosphoglucosamine mutase, EC 5.4.2.10
   D-Glucosamine 1-phosphate <-> D-Glucosamine 6-phosphate  (cytosol)
   Genes: 868169.3.3515_3.peg
   MetaNetX MNXR4183

9. Stearoyl-glycerol-3-phosphate O-acyltransferase
   Glycerol 3-phosphate + Stearoyl-CoA (n-C18:0CoA) -> 1-octadecanoyl-sn-glycerol 3-phosphate + CoA  (cytosol)
   Genes: (WP_001272796.1 or ECDEC7E_RS02340) or (ECDEC7E_RS07525 and ECDEC7E_RS17560)
   MetaNetX MNXR92341

10. Tetradecanoyl-CoA(myristoyl)-glycerol-3-phosphate O-acyltransferase
   Glycerol 3-phosphate + Tetradecanoyl-CoA (n-C14:0CoA) <-> 1-tetradecanoyl-sn-glycerol 3-phosphate + CoA  (cytosol)
   Genes: (WP_001272796.1 or ECDEC7E_RS02340) or (ECDEC7E_RS17560 and ECDEC7E_RS07525)
   MetaNetX MNXR28660

11. dTDP-4-amino-4,6-dideoxy-D-glucose transaminase, EC 2.6.1.59
   dTDP-4-dehydro-6-deoxy-alpha-D-glucose(2-) + L-glutamate -> 2-Oxoglutarate + dTDP-4-amino-4,6-dideoxy-D-galactose  (cytosol)
   Genes: ECDEC7E_RS04515
   MetaNetX MNXR76035

12. dTDP-4-amino-4,6-dideoxy-D-glucose acetyltransferase, EC 2.3.1.210
   Acetyl-CoA + dTDP-4-amino-4,6-dideoxy-D-galactose -> CoA + dTDP-4-acetamido-4,6-dideoxy-D-galactose + H+  (cytosol)
   Genes: ECDEC7E_RS04520
   MetaNetX MNXR94268

13. DTDP-4-Dehydrorhamnose 3, 5-Epimerase, EC 5.1.3.13
   dTDP-4-dehydro-6-deoxy-alpha-D-glucose(2-) -> dTDP-4-dehydro-6-deoxy-L-mannose(2-)  (cytosol)
   MetaNetX MNXR74752

14. myristoyl-lipoteichoic acid synthesis (n=24), linked, N-acetylglucosamine substituted, EC 2.7.8.-
   Myristoyllipoteichoic acid (n=24), linked, unsubstituted + 24 UDP-N-acetyl-alpha-D-glucosamine(2-) <-> 24 H+ + Myristoyllipoteichoic acid (n=24), linked, N-acetyl-D-glucosamine + 24 UDP  (cytosol)
   Genes: ECDEC7E_RS04550
   MetaNetX MNXR67455

15. palmitoyl-lipoteichoic acid synthesis (n=24), linked, N-acetylglucosamine substituted, EC 2.7.8.-
   Palmitoyllipoteichoic acid (n=24), linked, unsubstituted + 24 UDP-N-acetyl-alpha-D-glucosamine(2-) <-> 24 H+ + Palmitoyllipoteichoic acid (n=24), linked, N-acetyl-D-glucosamine + 24 UDP  (cytosol)
   Genes: ECDEC7E_RS04550
   MetaNetX MNXR67454

16. stearoyl-lipoteichoic acid synthesis (n=24), linked, N-acetylglucosamine substituted, EC 2.7.8.-
   Stearoyllipoteichoic acid (n=24), linked, unsubstituted + 24 UDP-N-acetyl-alpha-D-glucosamine(2-) <-> 24 H+ + Stearoyllipoteichoic acid (n=24), linked, N-acetyl-D-glucosamine + 24 UDP  (cytosol)
   Genes: ECDEC7E_RS04550
   MetaNetX MNXR67456

17. anteisopentadecanoyl-lipoteichoic acid synthesis (n=24), linked, N-acetylglucosamine substituted, EC 2.7.8.-
   Anteisopentadecanoyllipoteichoic acid (n=24), linked, unsubstituted + 24 UDP-N-acetyl-alpha-D-glucosamine(2-) <-> Anteisopentadecanoyllipoteichoic acid (n=24), linked, N-acetyl-D-glucosamine + 24 H+ + 24 UDP  (cytosol)
   Genes: ECDEC7E_RS04550
   MetaNetX MNXR67461

18. anteisoheptadecanoyl-lipoteichoic acid synthesis (n=24), linked, N-acetylglucosamine substituted, EC 2.7.8.-
   Anteisoheptadecanoyllipoteichoic acid (n=24), linked, unsubstituted + 24 UDP-N-acetyl-alpha-D-glucosamine(2-) <-> Anteisoheptadecanoyllipoteichoic acid (n=24), linked, N-acetyl-D-glucosamine + 24 H+ + 24 UDP  (cytosol)
   Genes: ECDEC7E_RS04550
   MetaNetX MNXR67458

19. isotetradecanoyl-lipoteichoic acid synthesis (n=24), linked, N-acetylglucosamine substituted, EC 2.7.8.-
   Isotetradecanoyllipoteichoic acid (n=24), linked, unsubstituted + 24 UDP-N-acetyl-alpha-D-glucosamine(2-) <-> 24 H+ + Isotetradecanoyllipoteichoic acid (n=24), linked, N-acetyl-D-glucosamine + 24 UDP  (cytosol)
   Genes: ECDEC7E_RS04550
   MetaNetX MNXR67459

20. isopentadecanoyl-lipoteichoic acid synthesis (n=24), linked, N-acetylglucosamine substituted, EC 2.7.8.-
   Isopentadecanoyllipoteichoic acid (n=24), linked, unsubstituted + 24 UDP-N-acetyl-alpha-D-glucosamine(2-) <-> 24 H+ + Isopentadecanoyllipoteichoic acid (n=24), linked, N-acetyl-D-glucosamine + 24 UDP  (cytosol)
   Genes: ECDEC7E_RS04550
   MetaNetX MNXR67460

21. isohexadecanoyl-lipoteichoic acid synthesis (n=24), linked, N-acetylglucosamine substituted, EC 2.7.8.-
   Isohexadecanoyllipoteichoic acid (n=24), linked, unsubstituted + 24 UDP-N-acetyl-alpha-D-glucosamine(2-) <-> 24 H+ + Isohexadecanoyllipoteichoic acid (n=24), linked, N-acetyl-D-glucosamine + 24 UDP  (cytosol)
   Genes: ECDEC7E_RS04550
   MetaNetX MNXR67462

22. isoheptadecanoyl-lipoteichoic acid synthesis (n=24), linked, N-acetylglucosamine substituted, EC 2.7.8.-
   Isoheptadecanoyllipoteichoic acid (n=24), linked, unsubstituted + 24 UDP-N-acetyl-alpha-D-glucosamine(2-) <-> 24 H+ + Isoheptadecanoyllipoteichoic acid (n=24), linked, N-acetyl-D-glucosamine + 24 UDP  (cytosol)
   Genes: ECDEC7E_RS04550
   MetaNetX MNXR67457

23. UDP-N-acetylenolpyruvoylglucosamine reductase, EC 1.1.1.158
   H+ + NADPH + UDP-N-acetyl-3-O-(1-carboxyvinyl)-D-glucosamine -> NADP+ + UDP-N-acetylmuramate  (cytosol)
   Genes: ECDEC7E_RS02750 or WP_001016666.1
   MetaNetX MNXR55988

24. UDP-N-acetylmuramoyl-L-alanine synthetase, EC 6.3.2.8
   L-alanine + ATP + UDP-N-acetylmuramate -> ADP + H+ + phosphate + UDP-N-acetylmuramoyl-L-alanine  (cytosol)
   Genes: ECDEC7E_RS22350 or (WP_000044868.1 or WP_000919231.1)
   MetaNetX MNXR55986

25. UDP-N-acetylmuramoyl-L-alanyl-D-glutamate synthetase, EC 6.3.2.9
   ATP + D-Glutamate + UDP-N-acetylmuramoyl-L-alanine -> ADP + H+ + phosphate + UDP-N-acetylmuramoyl-L-alanyl-D-glutamate  (cytosol)
   Genes: ECDEC7E_RS22365
   MetaNetX MNXR5205

26. UDP-N-acetylmuramoyl-L-alanyl-D-glutamate:L-lysine ligase
   ATP + L-lysine + UDP-N-acetylmuramoyl-L-alanyl-D-glutamate <-> ADP + H+ + phosphate + UDP-N-acetylmuramoyl-L-alanyl-alpha-D-glutamyl-L-lysine  (cytosol)
   Genes: WP_000192748.1 or ECDEC7E_RS08360

27. UDP-N-acetylmuramoyl-L-alanyl-D-glutamyl-meso-2,6-diaminopimelate synthetase, EC 6.3.2.13
   meso-2,6-Diaminoheptanedioate + ATP + UDP-N-acetylmuramoyl-L-alanyl-D-glutamate -> ADP + H+ + phosphate + UDP-N-acetylmuramoyl-L-alanyl-D-gamma-glutamyl-meso-2,6-diaminopimelate  (cytosol)
   Genes: ECDEC7E_RS22380
   MetaNetX MNXR5186

28. UDP-N-acetylmuramoyl-L-alanyl-D-glutamyl-meso-2,6-diaminopimeloyl-D-alanyl-D-alanine synthetase, EC 6.3.2.15
   D-Alanyl-D-alanine + ATP + UDP-N-acetylmuramoyl-L-alanyl-D-gamma-glutamyl-meso-2,6-diaminopimelate -> ADP + H+ + phosphate + UDP-N-acetylmuramoyl-L-alanyl-D-glutamyl-meso-2,6-diaminopimeloyl-D-alanyl-D-alanine  (cytosol)
   MetaNetX MNXR5251

29. phospho-N-acetylmuramoyl-pentapeptide-transferase (meso-2,6-diaminopimelate), EC 2.7.8.13
   Undecaprenyl phosphate + UDP-N-acetylmuramoyl-L-alanyl-D-glutamyl-meso-2,6-diaminopimeloyl-D-alanyl-D-alanine -> Undecaprenyl-diphospho-N-acetylmuramoyl-L-alanyl-D-glutamyl-meso-2,6-diaminopimeloyl-D-alanyl-D-alanine + UMP  (cytosol)
   Genes: ECDEC7E_RS22370 or WP_000964131.1
   MetaNetX MNXR4101

30. UDP-N-acetylglucosamine-N-acetylmuramyl-(pentapeptide)pyrophosphoryl-undecaprenol N-acetylglucosamine transferase, EC 2.4.1.227
   UDP-N-acetyl-alpha-D-glucosamine(2-) + Undecaprenyl-diphospho-N-acetylmuramoyl-L-alanyl-D-glutamyl-meso-2,6-diaminopimeloyl-D-alanyl-D-alanine -> H+ + Undecaprenyl-diphospho-N-acetylmuramoyl-(N-acetylglucosamine)-L-ala-D-glu-meso-2,6-diaminopimeloyl-D-ala-D-ala + UDP  (cytosol)
   Genes: ECDEC7E_RS22355 or WP_000016559.1
   MetaNetX MNXR55985

31. glutamine synthetase (uaagmda), EC 6.3.1.2
   ATP + Ammonium + Undecaprenyl-diphospho-N-acetylmuramoyl-(N-acetylglucosamine)-L-ala-D-glu-meso-2,6-diaminopimeloyl-D-ala-D-ala -> ADP + H+ + phosphate + Undecaprenyl-diphospho-N-acetylmuramoyl-(N-acetylglucosamine)-L-alanyl-D-glutaminyl-meso-2,6-diaminopimeloyl-D-alanyl-D-alanine  (cytosol)
   Genes: ECDEC7E_RS04140
   MetaNetX MNXR83021

32. Peptidoglycan subunit synthesis
   Peptidoglycan polymer (n-1 subunits) + H+ + Undecaprenyl-diphospho-N-acetylmuramoyl-(N-acetylglucosamine)-L-ala-D-glu-meso-2,6-diaminopimeloyl-D-ala-D-ala -> Peptidoglycan polymer (n subunits) + CO2 + Undecaprenyl diphosphate  (cytosol)
   Genes: ECDEC7E_RS22055 or ECDEC7E_RS05905
   MetaNetX MNXR67415

33. undecaprenyl-diphosphatase, EC 3.6.1.27
   H2O + Undecaprenyl diphosphate -> H+ + phosphate + Undecaprenyl phosphate  (cytosol)
   Genes: WP_001324525.1 or WP_001281927.1 or ECDEC7E_RS07535
   MetaNetX MNXR55989

34. UDP-N-acetylglucosamine:undecaprenylphosphate N-acetylglucosamine -1-phosphate transferase, EC 2.7.8.33
   UDP-N-acetyl-alpha-D-glucosamine(2-) + Undecaprenyl phosphate -> UMP + Undecaprenyl diphospho N-acetyl-glucosamine  (cytosol)
   Genes: ECDEC7E_RS04550
   MetaNetX MNXR81467

35. phospho-N-acetylmuramoyl-pentapeptide-transferase (gamma-glutamate), EC 2.7.8.13
   UDP-N-acetylmuramoyl-L-alanyl-gamma-D-glutamyl-L-lysyl-D-alanyl-D-alanine + Undecaprenyl phosphate -> Undecaprenyl-diphospho-N-acetylmuramoyl-L-alanyl-gamma-D-glutamyl-L-lysyl-D-alanyl-D-alanine + UMP  (cytosol)
   Genes: WP_000964131.1 or ECDEC7E_RS22370
   MetaNetX MNXR55822

36. UDP-N-acetylglucosamine-N-acetylmuramyl-(pentapeptide)pyrophosphoryl-undecaprenol N-acetylglucosamine transferase, EC 2.4.1.227
   Undecaprenyl-diphospho-N-acetylmuramoyl-L-alanyl-gamma-D-glutamyl-L-lysyl-D-alanyl-D-alanine + UDP-N-acetyl-alpha-D-glucosamine(2-) -> H+ + Undecaprenyl-diphospho-N-acetylmuramoyl-(N-acetylglucosamine)-L-alanyl-gamma-D-glutamyl-L-lysyl-D-alanyl-D-alanine + UDP  (cytosol)
   Genes: ECDEC7E_RS22355 or WP_000016559.1
   MetaNetX MNXR55984

37. glutamine synthetase (uaaGgla), EC 6.3.1.2
   ATP + Ammonium + Undecaprenyl-diphospho-N-acetylmuramoyl-(N-acetylglucosamine)-L-alanyl-gamma-D-glutamyl-L-lysyl-D-alanyl-D-alanine -> ADP + H+ + phosphate + Undecaprenyl-diphospho-N-acetylmuramoyl-(N-acetylglucosamine)-L-alanyl-D-isoglutaminyl-L-lysyl-D-alanyl-D-alanine  (cytosol)
   Genes: ECDEC7E_RS04140
   MetaNetX MNXR83020

38. Undecaprenyl diphosphate synthase, EC 2.5.1.31
   Farnesyl diphosphate + 8 Isopentenyl diphosphate -> 8 Diphosphate + Undecaprenyl diphosphate  (cytosol)
   Genes: ECDEC7E_RS21940
   MetaNetX MNXR55990

39. URFGTT, EC 2.1.1.-
   2-Octaprenyl-6-methoxy-1,4-benzoquinone + S-Adenosyl-L-methionine -> 2-Octaprenyl-3-methyl-6-methoxy-1,4-benzoquinone + S-Adenosyl-L-homocysteine + H+  (cytosol)
   Genes: 868169.3.4080_13.peg
   MetaNetX MNXR56039